Path2Models BMID000000141412: Glycine, serine and threonine metabolism
Organism: Staphylococcus aureus (strain JH9)
26 reactions and 31 genes.
The model assigns no subsystems; reactions are grouped by the KEGG pathway of their KEGG reaction, so a group may be only a fragment of its pathway. Arrows are two-way because the pipeline did not curate directions.

- ATP + L-aspartate(1-) <-> 4-phosphonato-L-aspartic acid(2-) + ADP in the intracellular. ATP:L-aspartate 4-phosphotransferase (EC 2.7.2.4), encoded by SaurJH9_1388 or SaurJH9_1454.
- H(+) + 4-phosphonato-L-aspartic acid(2-) + NADPH <-> L-aspartate 4-semialdehyde + NADP(+) + phosphate in the intracellular. L-Aspartate-4-semialdehyde:NADP+ oxidoreductase (phosphorylating) (EC 1.2.1.11), encoded by SaurJH9_1455.
- H(+) + NADH(2-) + L-aspartate 4-semialdehyde <-> L-homoserine zwitterion + NAD(+) in the intracellular. L-Homoserine:NAD+ oxidoreductase (EC 1.1.1.3), encoded by SaurJH9_1389.
- H(+) + O-phosphonato-L-homoserine(2-) + ADP <-> ATP + L-homoserine zwitterion in the intracellular. ATP:L-homoserine O-phosphotransferase (EC 2.7.1.39), encoded by SaurJH9_1391.
- H(+) + L-aspartate 4-semialdehyde + NADPH <-> L-homoserine zwitterion + NADP(+) in the intracellular. L-homoserine:NADP+ oxidoreductase (EC 1.1.1.3), encoded by SaurJH9_1389.
- H2O + betaine aldehyde + NADP(+) <-> 2 H(+) + betaine + NADPH in the intracellular. p-Cumic alcohol:NADP+ oxidoreductase (EC 1.2.1.8), encoded by SaurJH9_2635.
- H2O + betaine aldehyde + NAD(+) <-> 2 H(+) + NADH(2-) + betaine in the intracellular. p-cumic alcohol:NAD+ oxidoreductase (EC 1.2.1.3, 1.2.1.8), encoded by SaurJH9_2635.
- homocysteine zwitterion + betaine <-> N,N-dimethylglycine zwitterion + L-methionine zwitterion in the intracellular. Trimethylaminoacetate:L-homosysteine S-methyltransferase (EC 2.1.1.5), encoded by SaurJH9_0404 or SaurJH9_0405.
- H(+) + NADH(2-) + 3-phospho-hydroxypyruvate <-> 3-phospho-D-glycerate + NAD(+) in the intracellular. 3-Phospho-D-glycerate:NAD+ 2-oxidoreductase (EC 1.1.1.95), encoded by SaurJH9_1779.
- 3-phospho-D-glycerate <-> 2-phospho-D-glycerate in the intracellular. 2-Phospho-D-glycerate 2,3-phosphomutase (EC 5.4.2.1, 5.4.2.4), encoded by SaurJH9_0424 or SaurJH9_0800 or SaurJH9_0824 or SaurJH9_2442.
- H(+) + 3-phospho-D-glycerate + ADP <-> D-glycerate + ATP in the intracellular. ATP:(R)-glycerate 3-phosphotransferase (EC 2.7.1.31), encoded by SaurJH9_0766 or SaurJH9_2458.
- H(+) + NADH(2-) + lipoylprotein <-> dihydrolipoylprotein + NAD(+) in the intracellular. dihydrolipoylprotein:NAD+ oxidoreductase (EC 1.8.1.4), encoded by SaurJH9_1156 or SaurJH9_1577.
- NH4(+) + dihydrolipoylprotein + (6R)-5,10-methylenetetrahydrofolate <-> (6S)-5,6,7,8-tetrahydrofolate + S(8)-aminomethyldihydrolipoylprotein in the intracellular. S-aminomethyldihydrolipoylprotein:(6S)-tetrahydrofolate aminomethyltransferase (ammonia-forming) (EC 2.1.2.10), encoded by SaurJH9_1595 or SaurJH9_2149.
- CO(2) + S(8)-aminomethyldihydrolipoylprotein <-> glycine + lipoylprotein in the intracellular. glycine:lipoylprotein oxidoreductase (decarboxylating and acceptor-aminomethylating) (EC 1.4.4.2), encoded by SaurJH9_1593 or SaurJH9_1594.
- glycine + acetaldehyde <-> L-allothreonine zwitterion in the intracellular. L-Allothreonine acetaldehyde-lyase (EC 4.1.2.48, 4.1.2.49, 4.1.2.5), encoded by SaurJH9_1377.
- (6R)-5,10-methylenetetrahydrofolate + H2O + glycine <-> L-serine + (6S)-5,6,7,8-tetrahydrofolate in the intracellular. 5,10-Methylenetetrahydrofolate:glycine hydroxymethyltransferase (EC 2.1.2.1), encoded by SaurJH9_2149 or SaurJH9_1595.
- NH4(+) + pyruvate <-> L-serine in the intracellular. L-serine ammonia-lyase (EC 4.2.1.13, 4.3.1.15, 4.3.1.17, 4.3.1.19), encoded by SaurJH9_2554 or SaurJH9_2555 or SaurJH9_1498 or SaurJH9_2098.
- H2O + D-glyceraldehyde 3-phosphate + L-tryptophan zwitterion <-> L-serine + (1S,2R)-1-C-(indol-3-yl)glycerol 3-phosphate(2-) in the intracellular. L-serine hydro-lyase [adding 1-C-(indol-3-yl)glycerol 3-phosphate; L-tryptophan and glyceraldehyde-3-phosphate-forming] (EC 4.2.1.20), encoded by SaurJH9_1433 or SaurJH9_1434.
- L-serine + glyoxylate <-> glycine + 3-hydroxypyruvate in the intracellular. L-Serine:glyoxylate aminotransferase (EC 2.6.1.45), encoded by SaurJH9_2149.
- glycine + acetaldehyde <-> L-threonine zwitterion in the intracellular. L-threonine acetaldehyde-lyase (glycine-forming) (EC 4.1.2.48, 4.1.2.5), encoded by SaurJH9_1377.
- NH4(+) + 2-oxobutanoate <-> L-threonine zwitterion in the intracellular. L-threonine ammonia-lyase (2-oxobutanoate-forming) (EC 4.3.1.19), encoded by SaurJH9_1498 or SaurJH9_2098.
- O-phosphonato-L-homoserine(2-) + H2O <-> L-threonine zwitterion + phosphate in the intracellular. O-phospho-L-homoserine phosphate-lyase (adding water;L-threonine-forming) (EC 4.2.3.1, 4.2.99.2), encoded by SaurJH9_1390.
- H(+) + CoA + L-2-amino-3-oxobutanoate <-> acetyl-CoA(4-) + glycine in the intracellular. Acetyl-CoA:glycine C-acetyltransferase (EC 2.3.1.29, 2.3.1.37), encoded by SaurJH9_0573.
- H(+) + NADH(2-) + betaine aldehyde <-> NAD(+) + choline in the intracellular. R08557 (EC 1.1.1.-, 1.1.1.1, 1.1.99.1), encoded by SaurJH9_2634.
- choline + an oxidized electron acceptor <-> AH2 + betaine aldehyde in the intracellular. choline:acceptor 1-oxidoreductase (EC 1.1.99.1), encoded by SaurJH9_2634.
- H(+) + betaine aldehyde + NADPH <-> NADP(+) + choline in the intracellular. R08558 (EC 1.1.1.-, 1.1.1.1), encoded by SaurJH9_2634.